# Base excision repair - Prochlorococcus marinus MIT 9313
KEGG pathway pmt03410
Organism: Prochlorococcus marinus MIT 9313 (Prokaryotes > Bacteria > Cyanobacteriota > Prochlorococcus)
The steps and any description are KEGG's general ones. This genome's genes are matched to them by orthology.
Class: Genetic Information Processing > Replication and repair

Base excision repair (BER) is the predominant DNA damage repair pathway for the processing of small base lesions, derived from oxidation and alkylation damages. BER is normally defined as DNA repair initiated by lesion-specific DNA glycosylases and completed by either of the two sub-pathways: short-patch BER where only one nucleotide is replaced and long-patch BER where 2-13 nucleotides are replaced. Each sub-pathway of BER relies on the formation of protein complexes that assemble at the site of the DNA lesion and facilitate repair in a coordinated fashion. This process of complex formation appears to provide an increase in specificity and efficiency to the BER pathway, thereby facilitating the maintenance of genome integrity by preventing the accumulation of highly toxic repair intermediates.

Genes:
- PMT_0504: putative endonuclease [K10773; EC 3.2.2.-, 4.2.99.18]
- PMT_0135: probable adenine glycosylase [K03575; EC 3.2.2.31]
- PMT_0837: possible DNA-3-methyladenine glycosylase [K03652; EC 3.2.2.21]
- PMT_1609: possible DNA glycosylase [K03652; EC 3.2.2.21]
- PMT_1808: possible Methylpurine-DNA glycosylase (MPG) [K03652; EC 3.2.2.21]
- PMT_0186: Formamidopyrimidine-DNA glycolase (FAPY-DNA glycolase) [K10563; EC 3.2.2.23, 4.2.99.18]
- PMT_0778: Uracil-DNA glycosylase [K21929; EC 3.2.2.27]
- PMT_1294: exodeoxyribonuclease III [K01142; EC 3.1.11.2]
- PMT_1157: DNA polymerase I [K02335; EC 2.7.7.7]
- PMT_0761: Single-stranded DNA-specific exonuclease [K07462; EC 3.1.-.-]
- PMT_2184: NAD-dependent DNA ligase [K01972; EC 6.5.1.2]
